Enterobacter-Hormaechei (paromita98/RECONSTRUCTION-OF-GENOME-SCALE-METABOLIC-MODEL): thiamine salvage IV (yeast)
Organism: Enterobacter hormaechei
5 reactions and 3 genes.

- ATP + Toxopyrimidine -> H+ + ADP + 4-Amino-5-phosphomethyl-2-methylpyrimidine in the cytosol. ATP:4-amino-5-hydroxymethyl-2-methylpyrimidine 5-phosphotransferase (EC 2.7.1.49), encoded by NZ_CP035385_1_3140802_3140005.
- H+ + ATP + 4-Amino-5-phosphomethyl-2-methylpyrimidine <-> ADP + 4-Amino-2-methyl-5-diphosphomethylpyrimidine in the cytosol. ATP:4-amino-2-methyl-5-phosphomethylpyrimidine phosphotransferase (EC 2.7.4.7), encoded by NZ_CP035385_1_3140802_3140005.
- 4-Methyl-5--2-phosphoethyl-thiazole + 4-Amino-2-methyl-5-diphosphomethylpyrimidine -> PPi + Thiamine phosphate in the cytosol. 2-methyl-4-amino-5-hydroxymethylpyrimidine-diphosphate:4-methyl-5-(2-phosphoethyl)-thiazole 2-methyl-4-aminopyridine-5-methenyltransferase (EC 2.5.1.3), encoded by NZ_CP035385_1_264499_263867.
- H+ + 4-Amino-2-methyl-5-diphosphomethylpyrimidine + 2-(2-Carboxy-4-methylthiazol-5-yl)ethyl phosphate -> PPi + CO2 + Thiamine phosphate in the cytosol. thiamine-phosphate diphosphorylase (EC 2.5.1.3), encoded by NZ_CP035385_1_264499_263867.
- ATP + 4-Methyl-5--2-hydroxyethyl-thiazole -> H+ + ADP + 4-Methyl-5--2-phosphoethyl-thiazole in the cytosol. ATP:4-methyl-5-(2-hydroxyethyl)-thiazole 2-phosphotransferase (EC 2.7.1.50), encoded by NZ_CP035385_1_3141539_3140805.

Genes: NZ_CP035385_1_264499_263867, NZ_CP035385_1_3140802_3140005, NZ_CP035385_1_3141539_3140805